One subsystem of Clostridium sporogenes ATCC 15579 (maitevs/proyecto_redes), a genome-scale metabolic model of Clostridium sporogenes ATCC 15579: 4 reactions and 3 genes.
The model file names no subsystems; reactions are grouped by the subsystem or pathway that their identifiers have in BiGG, VMH, KEGG or MetaCyc, so a group may be only a fragment of its pathway.

reaction | equation | compartment | EC | gene rule | PMID
Purine-Nucleoside Phosphorylase | Hydrogenphosphate + N-Ribosylnicotinamide <-> Proton + Nicotinamide + Alpha-D-ribose 1-phosphate | cytosol | 2.4.2, 2.4.2.1 | 6666666.58973.peg.3050 | -
Nucleotide phosphatase | Proton + Nicotinate + Alpha-D-ribose 1-phosphate <-> Nicotinate-D-ribonucleoside + Hydrogenphosphate | cytosol | 2.4.2.1 | 6666666.58973.peg.3050 | -
L-aspartate oxidase | L-aspartate + FMN -> Reduced FMN + Proton + Iminoaspartate | cytosol | - | 6666666.58973.peg.2116 | -
NAD Synthase (Glutamine-Hydrolysing) | ATP-energy + Deamino-NAD+ + L-glutamine + Water -> AMP + L-glutamate + Proton + Nicotinamide adenine dinucleotide + Diphosphate | cytosol | 6.3.5.1 | 6666666.58973.peg.1151 | -

Genes: 6666666.58973.peg.3050, 6666666.58973.peg.2116, 6666666.58973.peg.1151

Subsystem: NAD Metabolism